One subsystem of Salmonella_SEED_model (hariszaf/Salmonella-infantis-GEM), a genome-scale metabolic model of an organism or community that the file does not name: 14 reactions and 12 genes.
The model file names no subsystems; reactions are grouped by the subsystem or pathway that their identifiers have in BiGG, VMH, KEGG or MetaCyc, so a group may be only a fragment of its pathway.

reaction | equation | compartment | EC | gene rule | PMID
2 amino 4 hydroxy 6 D erythro 1 2 3 trihydroxypropyl 7 8 dihydropteridine glycolaldehyde lyase | Dihydroneopterin <=> Glycolaldehyde + 6-hydroxymethyl dihydropterin | cytosol_0 | 4.1.2.25 | fig|6666666.963724.peg.2266 | -
ATP 2 amino 4 hydroxy 6 hydroxymethyl 7 8 dihydropteridine 6 pyrophosphotransferase | ATP + 6-hydroxymethyl dihydropterin <=> AMP + H+ + 2-Amino-4-hydroxy-6-hydroxymethyl-7-8-dihydropteridinediphosphate | cytosol_0 | 2.7.6.3 | fig|6666666.963724.peg.379 | -
2 amino 4 hydroxy 6 hydroxymethyl 7 8 dihydropteridine diphosphate 4 aminobenzoate 2 amino 4 hydroxydihydropteridine 6 methenyltransferase | ABEE + 2-Amino-4-hydroxy-6-hydroxymethyl-7-8-dihydropteridinediphosphate => PPi + H+ + Dihydropteroate | cytosol_0 | 2.5.1.15 | fig|6666666.963724.peg.2349 or fig|6666666.963724.peg.1903 | -
2 amino 4 hydroxy 6 hydroxymethyl 7 8 dihydropteridine 4 aminobenzoate 2 amino 4 hydroxydihydropteridine 6 methenyltransferase | ABEE + 6-hydroxymethyl dihydropterin <=> H2O + Dihydropteroate | cytosol_0 | 2.5.1.15 | fig|6666666.963724.peg.2349 or fig|6666666.963724.peg.1903 | -
7,8-dihydropteroate:L-glutamate ligase (ADP-forming) | ATP + L-Glutamate + Dihydropteroate => ADP + Phosphate + H+ + Dihydrofolate | cytosol_0 | 6.3.2.12, 6.3.2.17 | fig|6666666.963724.peg.2884 and fig|6666666.963724.peg.2884 | -
5 6 7 8 tetrahydrobiopterin NAD plus oxidoreductase | NADH + H+ + Dihydrobiopterin <=> NAD + Tetrahydrobiopterin | cytosol_0 | 1.5.1.34, 1.6.99.7 | fig|6666666.963724.peg.4306 or fig|6666666.963724.peg.4305 | -
5 6 7 8 tetrahydrobiopterin NADP plus oxidoreductase | NADPH + H+ + Dihydrobiopterin <=> NADP + Tetrahydrobiopterin | cytosol_0 | 1.5.1.34 | fig|6666666.963724.peg.4305 or fig|6666666.963724.peg.4306 | -
chorismate:L-glutamine aminotransferase | L-Glutamine + Chorismate <=> L-Glutamate + ADC | cytosol_0 | 2.6.1.85 | fig|6666666.963724.peg.3866 or fig|6666666.963724.peg.4346 or fig|6666666.963724.peg.4451 | -
Tetrahydrofolate:L-glutamate gamma-ligase (ADP-forming) | ATP + L-Glutamate + Tetrahydrofolate => ADP + Phosphate + H+ + THF-L-glutamate | cytosol_0 | 6.3.2.17 | fig|6666666.963724.peg.2884 and fig|6666666.963724.peg.2884 | -
4-amino-4-deoxychorismate pyruvate-lyase | ADC => Pyruvate + H+ + ABEE | cytosol_0 | 4.1.3.38 | fig|6666666.963724.peg.550 | -
GTP 8 9 hydrolase | H2O + GTP => Formamidopyrimidine nucleoside triphosphate | cytosol_0 | 3.5.4.16 | fig|6666666.963724.peg.2158 | -
formamidopyrimidine nucleoside triphosphate amidohydrolase | H2O + Formamidopyrimidine nucleoside triphosphate <=> Formate + H+ + 2,5-Diaminopyrimidine nucleoside triphosphate | cytosol_0 | 3.5.4.16 | fig|6666666.963724.peg.2158 | -
2 5 Diaminopyrimidine nucleoside triphosphate mutase | 2,5-Diaminopyrimidine nucleoside triphosphate <=> 2,5-Diamino-6-(5'-triphosphoryl-3',4'-trihydroxy-2'-oxopentyl)- amino-4-oxopyrimidine | cytosol_0 | 3.5.4.16 | fig|6666666.963724.peg.2158 | -
2 Amino 4 hydroxy 6 erythro 1 2 3 trihydroxypropyl dihydropteridine triphosphate hydrolase | 2,5-Diamino-6-(5'-triphosphoryl-3',4'-trihydroxy-2'-oxopentyl)- amino-4-oxopyrimidine => H2O + 7,8-Dihydroneopterin 3'-triphosphate | cytosol_0 | 3.5.4.16 | fig|6666666.963724.peg.2158 | -

Subsystem: Folate biosynthesis